A KEGG organism pathway
Organism: Thermobifida halotolerans (Prokaryotes > Bacteria > Actinomycetota > Thermobifida) (part 1 of 2)
Genes are placed on KEGG's reference pathway by orthology. The organism may not use every step.

[Reaction sequence 1]
1) beta-D-Glucose 6-phosphate <=> D-Glucono-1,5-lactone 6-phosphate. beta-D-Glucose 6-phosphate + NADP+ <=> D-Glucono-1,5-lactone 6-phosphate + NADPH + H+ (R02736, EC 1.1.1.363, 1.1.1.49). Catalysed by glucose-6-phosphate 1-dehydrogenase: NI17_012315. Alternatively: beta-D-Glucose 6-phosphate + NAD+ <=> D-Glucono-1,5-lactone 6-phosphate + NADH + H+ (R10907, EC 1.1.1.363). Catalysed by glucose-6-phosphate 1-dehydrogenase: NI17_012315.
2) D-Glucono-1,5-lactone 6-phosphate <=> 6-Phospho-D-gluconate. D-Glucono-1,5-lactone 6-phosphate + H2O <=> 6-Phospho-D-gluconate (R02035, EC 3.1.1.31). Catalysed by 6-phosphogluconolactonase: pgl (NI17_012325); 6-phosphogluconolactonase: NI17_014345.
3) 6-Phospho-D-gluconate <=> D-Ribulose 5-phosphate. 6-Phospho-D-gluconate + NADP+ <=> D-Ribulose 5-phosphate + CO2 + NADPH + H+ (R01528, EC 1.1.1.44). Catalysed by 6-phosphogluconate dehydrogenase: gnd (NI17_019880). Alternatively: 6-Phospho-D-gluconate + NAD+ <=> D-Ribulose 5-phosphate + CO2 + NADH + H+ (R10221, EC 1.1.1.343). Catalysed by 6-phosphogluconate dehydrogenase: gnd.
4) D-Ribulose 5-phosphate <=> D-Xylulose 5-phosphate (R01529, EC 5.1.3.1). Catalysed by ribulose-phosphate 3-epimerase: rpe (NI17_002790).
5) From the product of step 3: D-Ribulose 5-phosphate <=> D-Ribose 5-phosphate. D-Ribose 5-phosphate <=> D-Ribulose 5-phosphate (R01056, EC 5.3.1.6). Catalysed by ribose 5-phosphate isomerase B: NI17_013675.
6) D-Ribose 5-phosphate + D-Xylulose 5-phosphate <=> Sedoheptulose 7-phosphate + D-Glyceraldehyde 3-phosphate. Sedoheptulose 7-phosphate + D-Glyceraldehyde 3-phosphate <=> D-Ribose 5-phosphate + D-Xylulose 5-phosphate (R01641, EC 2.2.1.1). Catalysed by transketolase: NI17_012300.
7) Sedoheptulose 7-phosphate + D-Glyceraldehyde 3-phosphate <=> D-Erythrose 4-phosphate + D-Fructose 6-phosphate (R08575, EC 2.2.1.2). Catalysed by transaldolase: tal (NI17_012305).
8) D-Erythrose 4-phosphate + D-Xylulose 5-phosphate <=> D-Fructose 6-phosphate + D-Glyceraldehyde 3-phosphate. D-Fructose 6-phosphate + D-Glyceraldehyde 3-phosphate <=> D-Erythrose 4-phosphate + D-Xylulose 5-phosphate (R01067, EC 2.2.1.1). Catalysed by transketolase: NI17_012300.
9) D-Fructose 6-phosphate <=> alpha-D-Glucose 6-phosphate. alpha-D-Glucose 6-phosphate <=> D-Fructose 6-phosphate (R13199, EC 5.3.1.9). Catalysed by glucose-6-phosphate isomerase: NI17_012310.
10) alpha-D-Glucose 6-phosphate <=> beta-D-Glucose 6-phosphate (R02739, EC 5.3.1.9). Catalysed by glucose-6-phosphate isomerase: NI17_012310.

[Reaction sequence 2]
1) L-Aspartate <=> 4-Phospho-L-aspartate. ATP + L-Aspartate <=> ADP + 4-Phospho-L-aspartate (R00480, EC 2.7.2.4). Catalysed by aspartate kinase: NI17_020320.
2) 4-Phospho-L-aspartate <=> L-Aspartate 4-semialdehyde. L-Aspartate 4-semialdehyde + Orthophosphate + NADP+ <=> 4-Phospho-L-aspartate + NADPH + H+ (R02291, EC 1.2.1.11). Catalysed by aspartate-semialdehyde dehydrogenase: NI17_020315.
3) L-Aspartate 4-semialdehyde <=> L-2,4-Diaminobutanoate. L-Glutamate + L-Aspartate 4-semialdehyde <=> 2-Oxoglutarate + L-2,4-Diaminobutanoate (R06977, EC 2.6.1.76). Catalysed by diaminobutyrate-2-oxoglutarate transaminase: ectB (NI17_022000).
4) L-2,4-Diaminobutanoate <=> N(gamma)-Acetyldiaminobutyrate. L-2,4-Diaminobutanoate + Acetyl-CoA <=> N(gamma)-Acetyldiaminobutyrate + CoA (R06978, EC 2.3.1.178). Catalysed by L-2,4-diaminobutyric acid acetyltransferase: ectA (NI17_021995).
5) N(gamma)-Acetyldiaminobutyrate <=> Ectoine. N(gamma)-Acetyldiaminobutyrate <=> H2O + Ectoine (R06979, EC 4.2.1.108). Catalysed by L-ectoine synthase: NI17_022005.

[Reaction sequence 3]
1) Nitrate <=> Nitrite. Nitrite + Acceptor + H2O <=> Nitrate + Reduced acceptor (R00798, EC 1.7.99.-). Catalysed by assimilatory nitrate reductase electron transfer subunit: NI17_007220; nitrate reductase / nitrite oxidoreductase, alpha subunit: NI17_017250; nitrate reductase / nitrite oxidoreductase, beta subunit: narH (NI17_017245); assimilatory nitrate reductase catalytic subunit: NI17_007215; nitrate reductase gamma subunit: narI (NI17_017235). Alternatively: Nitrate + Hydroquinone <=> Nitrite + Quinone + H2O (R09497, EC 1.7.5.1). Catalysed by nitrate reductase / nitrite oxidoreductase, alpha subunit: NI17_017250; nitrate reductase / nitrite oxidoreductase, beta subunit: narH; nitrate reductase gamma subunit: narI.
2) Nitrite <=> Ammonia. Ammonia + 3 NAD+ + 2 H2O <=> Nitrite + 3 NADH + 3 H+ (R00787, EC 1.7.1.15). Catalysed by nitrite reductase (NADH) large subunit: nirB (NI17_007390); nitrite reductase (NADH) small subunit: nirD (NI17_007395).

[Reaction sequence 4]
1) Phosphoenolpyruvate + CO2 <=> Oxaloacetate. Orthophosphate + Oxaloacetate <=> H2O + Phosphoenolpyruvate + CO2 (R00345, EC 4.1.1.31). Catalysed by phosphoenolpyruvate carboxylase: NI17_015660.
2) Oxaloacetate <=> (S)-Malate. (S)-Malate + NAD+ <=> Oxaloacetate + NADH + H+ (R00342, EC 1.1.1.37). Catalysed by malate dehydrogenase: NI17_020635.

[Reaction sequence 5 (genes listed for only part of it)]
1) Acetyl-CoA <=> Pyruvate. 2 Reduced ferredoxin + Acetyl-CoA + CO2 + 2 H+ <=> 2 Oxidized ferredoxin + Pyruvate + CoA (R01196, EC 1.2.7.11). Catalysed by 2-oxoglutarate/2-oxoacid ferredoxin oxidoreductase subunit alpha: NI17_016390; 2-oxoglutarate/2-oxoacid ferredoxin oxidoreductase subunit beta: NI17_016395.
2) Pyruvate <=> Phosphoenolpyruvate. ATP + Pyruvate + Orthophosphate <=> AMP + Phosphoenolpyruvate + Diphosphate (R00206, EC 2.7.9.1). Catalysed by pyruvate, orthophosphate dikinase: NI17_001450.
3) Phosphoenolpyruvate <=> Oxaloacetate. Reaction R00345 (NI17_015660), as in step 1 of reaction sequence 4.
4) Oxaloacetate <=> (S)-Malate. Reaction R00342 (NI17_020635), as in step 2 of reaction sequence 4.
5) (S)-Malate <=> Fumarate. (S)-Malate <=> Fumarate + H2O (R01082, EC 4.2.1.2). Catalysed by fumarate hydratase, class II: NI17_023005.
6) Fumarate <=> Succinate. Quinone + Succinate <=> Hydroquinone + Fumarate (R02164, EC 1.3.5.1). Catalysed by succinate dehydrogenase flavoprotein subunit: NI17_015125; succinate dehydrogenase iron-sulfur subunit: NI17_015120; succinate dehydrogenase cytochrome b subunit: NI17_015130.
7) Succinate <=> Succinyl-CoA. ATP + Succinate + CoA <=> ADP + Orthophosphate + Succinyl-CoA (R00405, EC 6.2.1.5). Catalysed by succinyl-CoA synthetase alpha subunit: sucD (NI17_015800); succinyl-CoA synthetase beta subunit: sucC (NI17_015805).
8) Succinyl-CoA <=> 2-Oxoglutarate. 2 Reduced ferredoxin + Succinyl-CoA + CO2 + 2 H+ <=> 2 Oxidized ferredoxin + 2-Oxoglutarate + CoA (R01197, EC 1.2.7.11, 1.2.7.3). Catalysed by 2-oxoglutarate/2-oxoacid ferredoxin oxidoreductase subunit alpha: NI17_016390; 2-oxoglutarate/2-oxoacid ferredoxin oxidoreductase subunit beta: NI17_016395.
9) 2-Oxoglutarate <=> Isocitrate. Isocitrate + NADP+ <=> 2-Oxoglutarate + CO2 + NADPH + H+ (R00267, EC 1.1.1.42). Catalysed by isocitrate dehydrogenase: NI17_015760.
10) Isocitrate <=> cis-Aconitate. Isocitrate <=> cis-Aconitate + H2O (R01900, EC 4.2.1.3). Catalysed by aconitate hydratase: NI17_011820.
11) cis-Aconitate <=> Citrate. Citrate <=> cis-Aconitate + H2O (R01325, EC 4.2.1.3). Catalysed by aconitate hydratase: NI17_011820.
12) Citrate <=> (3S)-Citryl-CoA. Reaction R01322. No gene is listed for this step.
13) (3S)-Citryl-CoA <=> Oxaloacetate + Acetyl-CoA. Reaction R00354. No gene is listed for this step.

[Reaction sequence 6 (genes listed for only part of it)]
1) CO2 + D-Ribulose 1,5-bisphosphate <=> 3-Phospho-D-glycerate. Reaction R00024. No gene is listed for this step.
2) 3-Phospho-D-glycerate <=> 3-Phospho-D-glyceroyl phosphate. ATP + 3-Phospho-D-glycerate <=> ADP + 3-Phospho-D-glyceroyl phosphate (R01512, EC 2.7.2.3). Catalysed by phosphoglycerate kinase: NI17_012415.
3) 3-Phospho-D-glyceroyl phosphate <=> D-Glyceraldehyde 3-phosphate. D-Glyceraldehyde 3-phosphate + Orthophosphate + NAD+ <=> 3-Phospho-D-glyceroyl phosphate + NADH + H+ (R01061, EC 1.2.1.12). Catalysed by glyceraldehyde 3-phosphate dehydrogenase (phosphorylating): gap (NI17_012420).
4) D-Glyceraldehyde 3-phosphate <=> Glycerone phosphate (R01015, EC 5.3.1.1). Catalysed by triosephosphate isomerase (TIM): NI17_012410.
5) D-Glyceraldehyde 3-phosphate + Glycerone phosphate <=> D-Fructose 1,6-bisphosphate. D-Fructose 1,6-bisphosphate <=> Glycerone phosphate + D-Glyceraldehyde 3-phosphate (R01068, EC 4.1.2.13). Catalysed by fructose-bisphosphate aldolase, class II: fbaA (NI17_018735).
6) D-Fructose 1,6-bisphosphate <=> D-Fructose 6-phosphate. D-Fructose 1,6-bisphosphate + H2O <=> D-Fructose 6-phosphate + Orthophosphate (R00762, EC 3.1.3.11). Catalysed by fructose-1,6-bisphosphatase II: glpX (NI17_023030).
7) D-Fructose 6-phosphate + D-Glyceraldehyde 3-phosphate <=> D-Erythrose 4-phosphate + D-Xylulose 5-phosphate. Reaction R01067 (NI17_012300), as in step 8 of reaction sequence 1.
8) D-Erythrose 4-phosphate + Glycerone phosphate <=> Sedoheptulose 1,7-bisphosphate. Sedoheptulose 1,7-bisphosphate <=> Glycerone phosphate + D-Erythrose 4-phosphate (R01829, EC 4.1.2.13). Catalysed by fructose-bisphosphate aldolase, class II: fbaA.
9) From the product of step 7: D-Erythrose 4-phosphate + D-Fructose 6-phosphate <=> Sedoheptulose 7-phosphate + D-Glyceraldehyde 3-phosphate. Reaction R08575 (tal), as in step 7 of reaction sequence 1.
10) From the product of step 8: Sedoheptulose 1,7-bisphosphate <=> Sedoheptulose 7-phosphate. Reaction R01845. No gene is listed for this step.
11) Sedoheptulose 7-phosphate + D-Glyceraldehyde 3-phosphate <=> D-Ribose 5-phosphate + D-Xylulose 5-phosphate. Reaction R01641 (NI17_012300), as in step 6 of reaction sequence 1.
12) D-Ribose 5-phosphate <=> D-Ribulose 5-phosphate. Reaction R01056 (NI17_013675), as in step 5 of reaction sequence 1.
13) From the product of step 11: D-Xylulose 5-phosphate <=> D-Ribulose 5-phosphate. Reaction R01529 (rpe), as in step 4 of reaction sequence 1.
14) D-Ribulose 5-phosphate <=> D-Ribulose 1,5-bisphosphate. Reaction R01523. No gene is listed for this step.

[Reaction sequence 7]
1) 5-Amino-6-(1-D-ribitylamino)uracil <=> 5-Amino-5-(4-hydroxybenzyl)-6-(D-ribitylimino)-5,6-dihydrouracil. 5-Amino-6-(1-D-ribitylamino)uracil + L-Tyrosine + S-Adenosyl-L-methionine <=> 5-Amino-5-(4-hydroxybenzyl)-6-(D-ribitylimino)-5,6-dihydrouracil + Iminoglycine + L-Methionine + 5'-Deoxyadenosine (R12161, EC 2.5.1.147). Catalysed by FO synthase: NI17_015405.
2) 5-Amino-5-(4-hydroxybenzyl)-6-(D-ribitylimino)-5,6-dihydrouracil <=> 7,8-Didemethyl-8-hydroxy-5-deazariboflavin. 5-Amino-5-(4-hydroxybenzyl)-6-(D-ribitylimino)-5,6-dihydrouracil + S-Adenosyl-L-methionine <=> 7,8-Didemethyl-8-hydroxy-5-deazariboflavin + Ammonia + L-Methionine + 5'-Deoxyadenosine (R12162, EC 4.3.1.32). Catalysed by FO synthase: NI17_015405.
3) New starting compound: (2S)-2-Phospholactate <=> (2S)-Lactyl-2-diphospho-5'-guanosine. (2S)-2-Phospholactate + GTP <=> (2S)-Lactyl-2-diphospho-5'-guanosine + Diphosphate (R09397, EC 2.7.7.68). Catalysed by 2-phospho-L-lactate/phosphoenolpyruvate guanylyltransferase: cofC (NI17_000080).
4) (2S)-Lactyl-2-diphospho-5'-guanosine + 7,8-Didemethyl-8-hydroxy-5-deazariboflavin <=> Coenzyme F420-0. 7,8-Didemethyl-8-hydroxy-5-deazariboflavin + (2S)-Lactyl-2-diphospho-5'-guanosine <=> Coenzyme F420-0 + GMP (R09398, EC 2.7.8.28). Catalysed by LPPG:FO 2-phospho-L-lactate transferase: NI17_015395.
5) Coenzyme F420-0 <=> Coenzyme F420-1. Coenzyme F420-0 + GTP + L-Glutamate <=> Coenzyme F420-1 + GDP + Orthophosphate (R09399, EC 6.3.2.31). Catalysed by dehydro coenzyme F420 reductase / coenzyme F420-0:L-glutamate ligase / coenzyme F420-1:gamma-L-glutamate ligase: NI17_015400.
6) Coenzyme F420-1 <=> Coenzyme F420. Coenzyme F420-1 + GTP + L-Glutamate <=> Coenzyme F420 + GDP + Orthophosphate (R09400, EC 6.3.2.34). Catalysed by dehydro coenzyme F420 reductase / coenzyme F420-0:L-glutamate ligase / coenzyme F420-1:gamma-L-glutamate ligase: NI17_015400.

[Reaction sequence 8 (genes listed for only part of it)]
1) Phenylacetic acid <=> Phenylacetyl-CoA. ATP + Phenylacetic acid + CoA <=> AMP + Diphosphate + Phenylacetyl-CoA (R02539, EC 6.2.1.30). Catalysed by phenylacetate-CoA ligase: NI17_008265.
2) Phenylacetyl-CoA <=> 2-(1,2-Epoxy-1,2-dihydrophenyl)acetyl-CoA. Reaction R09838. No gene is listed for this step.
3) 2-(1,2-Epoxy-1,2-dihydrophenyl)acetyl-CoA <=> 2-Oxepin-2(3H)-ylideneacetyl-CoA (R09837, EC 5.3.3.18). Catalysed by 2-(1,2-epoxy-1,2-dihydrophenyl)acetyl-CoA isomerase: NI17_008800, NI17_023240.
4) 2-Oxepin-2(3H)-ylideneacetyl-CoA <=> 3-Oxo-5,6-dehydrosuberyl-CoA semialdehyde. Reaction R09836. No gene is listed for this step.
5) 3-Oxo-5,6-dehydrosuberyl-CoA semialdehyde <=> 3-Oxo-5,6-dehydrosuberyl-CoA. Reaction R09820. No gene is listed for this step.
6) 3-Oxo-5,6-dehydrosuberyl-CoA <=> 5-Carboxy-2-pentenoyl-CoA. 3-Oxo-5,6-dehydrosuberyl-CoA + CoA <=> 5-Carboxy-2-pentenoyl-CoA + Acetyl-CoA (R09839, EC 2.3.1.223). Catalysed by 2-(1,2-epoxy-1,2-dihydrophenyl)acetyl-CoA isomerase: NI17_008800, NI17_023240.
7) 5-Carboxy-2-pentenoyl-CoA <=> (3S)-3-Hydroxyadipyl-CoA. 5-Carboxy-2-pentenoyl-CoA + H2O <=> (3S)-3-Hydroxyadipyl-CoA (R06942, EC 4.2.1.17). Catalysed by enoyl-CoA hydratase: NI17_020770, NI17_023800.
8) (3S)-3-Hydroxyadipyl-CoA <=> 3-Oxoadipyl-CoA. (3S)-3-Hydroxyadipyl-CoA + NAD+ <=> 3-Oxoadipyl-CoA + NADH + H+ (R06941, EC 1.1.1.157). Catalysed by 3-hydroxybutyryl-CoA dehydrogenase: NI17_008885, NI17_014850.
9) 3-Oxoadipyl-CoA <=> Succinyl-CoA. Succinyl-CoA + Acetyl-CoA <=> CoA + 3-Oxoadipyl-CoA (R00829, EC 2.3.1.16). Catalysed by acetyl-CoA acyltransferase: NI17_006705, NI17_006765, NI17_011650.

[Reaction sequence 9 (genes listed for only part of it)]
1) D-Gluconic acid <=> 2-Dehydro-3-deoxy-D-gluconate. Reaction R01538. No gene is listed for this step.
2) 2-Dehydro-3-deoxy-D-gluconate <=> 2-Dehydro-3-deoxy-6-phospho-D-gluconate. ATP + 2-Dehydro-3-deoxy-D-gluconate <=> ADP + 2-Dehydro-3-deoxy-6-phospho-D-gluconate (R01541, EC 2.7.1.45). Catalysed by 2-dehydro-3-deoxygluconokinase: NI17_021340.
3) 2-Dehydro-3-deoxy-6-phospho-D-gluconate <=> D-Glyceraldehyde 3-phosphate + Pyruvate (R05605, EC 4.1.2.14). Catalysed by 2-dehydro-3-deoxyphosphogluconate aldolase / (4S)-4-hydroxy-2-oxoglutarate aldolase: NI17_021335.
4) D-Glyceraldehyde 3-phosphate <=> 3-Phospho-D-glyceroyl phosphate. Reaction R01061 (gap), as in step 3 of reaction sequence 6.
5) 3-Phospho-D-glyceroyl phosphate <=> 3-Phospho-D-glycerate. Reaction R01512 (NI17_012415), as in step 2 of reaction sequence 6.

[Reaction sequence 10 (genes listed for only part of it)]
1) Sulfate <=> Adenylyl sulfate. ATP + Sulfate <=> Diphosphate + Adenylyl sulfate (R00529, EC 2.7.7.4). Catalysed by sulfate adenylyltransferase subunit 1: cysN (NI17_022790); sulfate adenylyltransferase subunit 2: cysD (NI17_022785); sulfate adenylyltransferase: cysC (NI17_022820).
2) Adenylyl sulfate <=> 3'-Phosphoadenylyl sulfate. Reaction R00509. No gene is listed for this step.
3) 3'-Phosphoadenylyl sulfate <=> Sulfite. Thioredoxin + 3'-Phosphoadenylyl sulfate <=> Thioredoxin disulfide + Sulfite + Adenosine 3',5'-bisphosphate (R02021, EC 1.8.4.8). Catalysed by phosphoadenosine phosphosulfate reductase: NI17_011550.
4) Sulfite <=> Hydrogen sulfide. Hydrogen sulfide + 6 Oxidized ferredoxin + 3 H2O <=> Sulfite + 6 Reduced ferredoxin + 6 H+ (R00859, EC 1.8.7.1). Catalysed by sulfite reductase (ferredoxin): NI17_011540.

[Further reactions]
  Acetyl-CoA <=> Malonyl-CoA. ATP + Acetyl-CoA + HCO3- <=> ADP + Orthophosphate + Malonyl-CoA (R00742, EC 6.4.1.2). Catalysed by acetyl-CoA carboxylase biotin carboxyl carrier protein: NI17_005970, NI17_023550; acetyl-CoA/propionyl-CoA/long-chain acyl-CoA carboxylase, biotin carboxylase, biotin carboxyl carrier protein: NI17_015675; acetyl-CoA/propionyl-CoA carboxylase carboxyl transferase subunit: NI17_012140.
  3-Hydroxypropionyl-CoA <=> Propenoyl-CoA. 3-Hydroxypropionyl-CoA <=> Propenoyl-CoA + H2O (R03045, EC 4.2.1.17). Catalysed by enoyl-CoA hydratase: NI17_020770, NI17_023800.
  Propanoyl-CoA <=> (S)-Methylmalonyl-CoA. ATP + Propanoyl-CoA + HCO3- <=> ADP + Orthophosphate + (S)-Methylmalonyl-CoA (R01859, EC 6.4.1.3). Catalysed by acetyl-CoA/propionyl-CoA/long-chain acyl-CoA carboxylase, biotin carboxylase, biotin carboxyl carrier protein: NI17_015675; acetyl-CoA/propionyl-CoA carboxylase carboxyl transferase subunit: NI17_012140; propionyl-CoA/long-chain acyl-CoA carboxylase carboxyl transferase subunit: NI17_015665; acyl-CoA carboxylase epsilon subunit: NI17_015670.
  (S)-Methylmalonyl-CoA <=> (R)-Methylmalonyl-CoA. (R)-Methylmalonyl-CoA <=> (S)-Methylmalonyl-CoA (R02765, EC 5.1.99.1). Catalysed by methylmalonyl-CoA/ethylmalonyl-CoA epimerase: NI17_008820, mce (NI17_014830).
  (R)-Methylmalonyl-CoA <=> Succinyl-CoA (R00833, EC 5.4.99.2). Catalysed by methylmalonyl-CoA mutase: NI17_016870, scpA (NI17_016875); methylmalonyl-CoA mutase, N-terminal domain: NI17_008850; methylmalonyl-CoA mutase, C-terminal domain: NI17_008845.
  Crotonoyl-CoA <=> (S)-3-Hydroxybutanoyl-CoA. (S)-3-Hydroxybutanoyl-CoA <=> Crotonoyl-CoA + H2O (R03026, EC 4.2.1.17). Catalysed by enoyl-CoA hydratase: NI17_020770, NI17_023800.
  Acetoacetyl-CoA <=> Acetyl-CoA. 2 Acetyl-CoA <=> CoA + Acetoacetyl-CoA (R00238, EC 2.3.1.16, 2.3.1.9). Catalysed by acetyl-CoA C-acetyltransferase: NI17_008765, NI17_014825, NI17_021670, NI17_022890; acetyl-CoA acyltransferase: NI17_006705, NI17_006765, NI17_011650.
  (2S)-Ethylmalonyl-CoA <=> (2R)-Ethylmalonyl-CoA (R09979, EC 5.1.99.1). Catalysed by methylmalonyl-CoA/ethylmalonyl-CoA epimerase: NI17_008820, mce.
  Oxaloacetate + Acetyl-CoA <=> Citrate. Citrate + CoA <=> Acetyl-CoA + H2O + Oxaloacetate (R00351, EC 2.3.3.1). Catalysed by citrate synthase: NI17_021635.
  Isocitrate <=> Oxalosuccinate. Isocitrate + NADP+ <=> Oxalosuccinate + NADPH + H+ (R01899, EC 1.1.1.42). Catalysed by isocitrate dehydrogenase: NI17_015760.
  Oxalosuccinate <=> 2-Oxoglutarate. Oxalosuccinate <=> 2-Oxoglutarate + CO2 (R00268, EC 1.1.1.42). Catalysed by isocitrate dehydrogenase: NI17_015760.
  2-Oxoglutarate <=> L-Glutamate. L-Glutamate + NADP+ + H2O <=> 2-Oxoglutarate + Ammonia + NADPH + H+ (R00248, EC 1.4.1.13, 1.4.1.4). Catalysed by glutamate dehydrogenase (NADP+): gdhA (NI17_004535); glutamate synthase (NADPH) large chain: gltB (NI17_003335); glutamate synthase (NADPH) small chain: NI17_003340.
  5-Aminopentanoate <=> 5-Oxopentanoate. 5-Aminopentanoate + 2-Oxoglutarate <=> 5-Oxopentanoate + L-Glutamate (R02274, EC 2.6.1.48). Catalysed by 4-aminobutyrate aminotransferase / (S)-3-amino-2-methylpropionate transaminase / 5-aminovalerate transaminase: gabT (NI17_000405).
  5-Oxopentanoate <=> Glutarate. 5-Oxopentanoate + NAD+ + H2O <=> Glutarate + NADH + H+ (R02401, EC 1.2.1.20). Catalysed by succinate-semialdehyde dehydrogenase / glutarate-semialdehyde dehydrogenase: NI17_007085, NI17_015890, NI17_019045.
  (S)-2-Hydroxyglutarate <=> 2-Oxoglutarate. (S)-2-Hydroxyglutarate + Quinone <=> 2-Oxoglutarate + Hydroquinone (R12217, EC 1.1.5.13). Catalysed by (S)-2-hydroxyglutarate dehydrogenase: lhgO (NI17_007155).
  Glutaryl-CoA <=> Crotonoyl-CoA. Glutaryl-CoA + Electron-transferring flavoprotein <=> Crotonoyl-CoA + Reduced electron-transferring flavoprotein + CO2 (R02488, EC 1.3.8.6). Catalysed by glutaryl-CoA dehydrogenase: NI17_002740.
  Glycine <=> L-Serine. 5,10-Methylenetetrahydrofolate + Glycine + H2O <=> Tetrahydrofolate + L-Serine (R00945, EC 2.1.2.1). Catalysed by glycine hydroxymethyltransferase: NI17_014640.
  D-Glycerate <=> 2-Phospho-D-glycerate. D-Glycerate + ATP <=> 2-Phospho-D-glycerate + ADP (R08572, EC 2.7.1.165). Catalysed by glycerate 2-kinase: NI17_002430.
  2-Phospho-D-glycerate <=> Phosphoenolpyruvate. 2-Phospho-D-glycerate <=> Phosphoenolpyruvate + H2O (R00658, EC 4.2.1.11). Catalysed by enolase 1/2/3: eno (NI17_022840).
  trans-Cinnamate <=> cis-3-(3-Carboxyethenyl)-3,5-cyclohexadiene-1,2-diol. trans-Cinnamate + Oxygen + NADH + H+ <=> cis-3-(3-Carboxyethenyl)-3,5-cyclohexadiene-1,2-diol + NAD+ (R06783, EC 1.14.12.19). Catalysed by 3-phenylpropionate/trans-cinnamate dioxygenase ferredoxin reductase component: NI17_006740; 3-phenylpropionate/trans-cinnamate dioxygenase ferredoxin component: NI17_012195.
  trans-3-Hydroxycinnamate <=> trans-2,3-Dihydroxycinnamate. trans-3-Hydroxycinnamate + Oxygen + NADH + H+ <=> trans-2,3-Dihydroxycinnamate + H2O + NAD+ (R06787, EC 1.14.13.127). Catalysed by 3-(3-hydroxy-phenyl)propionate hydroxylase: NI17_019185, NI17_019230.
  Acetate <=> Acetyl phosphate. ATP + Acetate <=> ADP + Acetyl phosphate (R00315, EC 2.7.2.1). Catalysed by acetate kinase: NI17_018920.
  Acetate <=> Acetyl-CoA. ATP + Acetate + CoA <=> AMP + Diphosphate + Acetyl-CoA (R00235, EC 6.2.1.1). Catalysed by acetyl-CoA synthetase: NI17_007655, NI17_017580, acs (NI17_017865).
  10-Formyltetrahydrofolate <=> 5,10-Methenyltetrahydrofolate. 5,10-Methenyltetrahydrofolate + H2O <=> 10-Formyltetrahydrofolate + H+ (R01655, EC 3.5.4.9). Catalysed by methylenetetrahydrofolate dehydrogenase (NADP+) / methenyltetrahydrofolate cyclohydrolase: NI17_015775.
  5,10-Methenyltetrahydrofolate <=> 5,10-Methylenetetrahydrofolate. 5,10-Methylenetetrahydrofolate + NADP+ <=> 5,10-Methenyltetrahydrofolate + NADPH (R01220, EC 1.5.1.5). Catalysed by methylenetetrahydrofolate dehydrogenase (NADP+) / methenyltetrahydrofolate cyclohydrolase: NI17_015775.
  5,10-Methylenetetrahydrofolate <=> 5-Methyltetrahydrofolate. 5-Methyltetrahydrofolate + NAD+ <=> 5,10-Methylenetetrahydrofolate + NADH + H+ (R07168, EC 1.5.1.54). Catalysed by methylenetetrahydrofolate reductase (NADH): metF (NI17_002635).
  (2R)-3-Sulfolactate <=> 3-Sulfopyruvate. (2R)-3-Sulfolactate + NAD+ <=> 3-Sulfopyruvate + NADH + H+ (R07136, EC 1.1.1.37). Catalysed by malate dehydrogenase: NI17_020635.
  D-Galactonate <=> 2-Dehydro-3-deoxy-D-galactonate. D-Galactonate <=> 2-Dehydro-3-deoxy-D-galactonate + H2O (R03033, EC 4.2.1.6). Catalysed by galactonate dehydratase: dgoD (NI17_011015).
  2-Oxocyclohexane-1-carbonyl-CoA <=> Pimeloyl-CoA. 2-Oxocyclohexane-1-carbonyl-CoA + H2O <=> Pimeloyl-CoA (R05592, EC 3.1.2.-). Catalysed by 2-ketocyclohexanecarboxyl-CoA hydrolase: NI17_006870.
  Ascorbate <=> L-Ascorbate 6-phosphate. Protein N(pi)-phospho-L-histidine + Ascorbate <=> Protein histidine + L-Ascorbate 6-phosphate (R07671, EC 2.7.1.194). Catalysed by ascorbate PTS system EIIA or EIIAB component: NI17_013965.
  3-Oxopropanoate <=> Acetyl-CoA. 3-Oxopropanoate + CoA + NAD+ <=> Acetyl-CoA + CO2 + NADH + H+ (R00705, EC 1.2.1.18, 1.2.1.27). Catalysed by malonate-semialdehyde dehydrogenase (acetylating) / methylmalonate-semialdehyde dehydrogenase: NI17_000390.
  3-Oxopropanoate <=> Acetyl-CoA. 3-Oxopropanoate + CoA + NADP+ <=> Acetyl-CoA + CO2 + NADPH + H+ (R00706, EC 1.2.1.18). Catalysed by malonate-semialdehyde dehydrogenase (acetylating) / methylmalonate-semialdehyde dehydrogenase: NI17_000390.
  D-Fructose 6-phosphate <=> D-Fructose 1,6-bisphosphate. ATP + D-Fructose 6-phosphate <=> ADP + D-Fructose 1,6-bisphosphate (R00756, EC 2.7.1.11). Catalysed by ATP-dependent phosphofructokinase / diphosphate-dependent phosphofructokinase: NI17_002570, NI17_022920.
  2-Oxo-2,3-dihydrofuran-5-acetate <=> 3-Oxoadipate. 2-Oxo-2,3-dihydrofuran-5-acetate + H2O <=> 3-Oxoadipate (R02991, EC 3.1.1.24). Catalysed by 3-oxoadipate enol-lactonase: pcaD (NI17_001535), NI17_021180.
  Thiosulfate <=> Tetrathionate. 2 Thiosulfate + Decylubiquinone <=> Tetrathionate + Decylubiquinol (R07177, EC 1.8.5.2). Catalysed by thiosulfate dehydrogenase (quinone) large subunit: NI17_016025.
  (Z)-But-2-ene-1,2,3-tricarboxylate <=> (2S,3R)-3-Hydroxybutane-1,2,3-tricarboxylate. (2S,3R)-3-Hydroxybutane-1,2,3-tricarboxylate <=> (Z)-But-2-ene-1,2,3-tricarboxylate + H2O (R04425, EC 4.2.1.99). Catalysed by aconitate hydratase A / 2-methylisocitrate dehydratase: NI17_011820.
  Acetaldehyde <=> Acetate. Acetaldehyde + NAD+ + H2O <=> Acetate + NADH + H+ (R00710, EC 1.2.1.3). Catalysed by aldehyde dehydrogenase (NAD+): NI17_005640, NI17_006810, NI17_010965.
  Acetate <=> Acetyl-CoA. ATP + Acetate + CoA <=> ADP + Acetyl-CoA + Orthophosphate (R00229, EC 6.2.1.13). Catalysed by acetate---CoA ligase (ADP-forming): NI17_006885.
  Acetaldehyde <=> Acetate. Acetaldehyde + NADP+ + H2O <=> Acetate + NADPH + H+ (R00711, EC 1.2.1.-). Catalysed by aldehyde dehydrogenase: NI17_005600.
  (S)-Malate <=> Glyoxylate. (S)-Malate + CoA <=> Acetyl-CoA + H2O + Glyoxylate (R00472, EC 2.3.3.9). Catalysed by malate synthase: NI17_001205.
  Pyruvate <=> Phosphoenolpyruvate. ATP + Pyruvate <=> ADP + Phosphoenolpyruvate (R00200, EC 2.7.1.40). Catalysed by pyruvate kinase: pyk (NI17_003365).
  Phosphoenolpyruvate <=> Enolpyruvoyl-2-diphospho-5'-guanosine. Phosphoenolpyruvate + GTP <=> Enolpyruvoyl-2-diphospho-5'-guanosine + Diphosphate (R12646, EC 2.7.7.105). Catalysed by 2-phospho-L-lactate/phosphoenolpyruvate guanylyltransferase: cofC.
  Enolpyruvoyl-2-diphospho-5'-guanosine + 7,8-Didemethyl-8-hydroxy-5-deazariboflavin <=> Dehydro coenzyme F420-0. Enolpyruvoyl-2-diphospho-5'-guanosine + 7,8-Didemethyl-8-hydroxy-5-deazariboflavin <=> GMP + Dehydro coenzyme F420-0 (R12648, EC 2.7.8.28). Catalysed by LPPG:FO 2-phospho-L-lactate transferase: NI17_015395.
  Dehydro coenzyme F420-0 <=> Coenzyme F420-0. Coenzyme F420-0 + FMN <=> Dehydro coenzyme F420-0 + Reduced FMN (R12720, EC 1.3.8.17). Catalysed by dehydro coenzyme F420 reductase / coenzyme F420-0:L-glutamate ligase / coenzyme F420-1:gamma-L-glutamate ligase: NI17_015400.

This pathway is Microbial metabolism in diverse environments - Thermobifida halotolerans.
KEGG pathway thao01120
Class: Pathway map
